Galactose metabolism - Streptomyces sp. TN58
KEGG pathway sttn00052
Organism: Streptomyces sp. TN58 (Prokaryotes > Bacteria > Actinomycetota > Streptomyces)
The steps and any description are KEGG's general ones. This genome's genes are matched to them by orthology.
Class: Metabolism > Carbohydrate metabolism

[Galactose degradation, Leloir pathway, galactose => alpha-D-glucose-1P (module M00632, complete in this genome)]
(1) D-Galactose <=> alpha-D-Galactose (R10619, EC 5.1.3.3). Catalysed by aldose 1-epimerase: BSL84_16870, BSL84_25220.
(2) alpha-D-Galactose => alpha-D-Galactose 1-phosphate. ATP + alpha-D-Galactose <=> ADP + alpha-D-Galactose 1-phosphate (R01092, EC 2.7.1.6). Catalysed by galactokinase: BSL84_04555, BSL84_28840.
(3) alpha-D-Galactose 1-phosphate + UDP-glucose <=> UDP-alpha-D-galactose + D-Glucose 1-phosphate. UDP-glucose + alpha-D-Galactose 1-phosphate <=> D-Glucose 1-phosphate + UDP-alpha-D-galactose (R00955, EC 2.7.7.12). Catalysed by UDPglucose--hexose-1-phosphate uridylyltransferase: BSL84_04550.
(4) UDP-alpha-D-galactose <=> UDP-glucose. UDP-glucose <=> UDP-alpha-D-galactose (R00291, EC 5.1.3.2). Catalysed by UDP-glucose 4-epimerase: BSL84_11295, BSL84_13510, BSL84_18915.

[Further reactions]
D-Tagatose 6-phosphate <=> D-Tagatose 1,6-bisphosphate. D-Tagatose 6-phosphate + ATP <=> D-Tagatose 1,6-bisphosphate + ADP (R03236, EC 2.7.1.11). Catalysed by ATP-dependent phosphofructokinase / diphosphate-dependent phosphofructokinase: BSL84_04940, BSL84_09315, BSL84_23220.
D-Galactose => D-Galactonate. D-Galactose + Oxygen + H2O <=> D-Galactonate + Hydrogen peroxide (R01098, EC 1.1.3.9). Catalysed by galactose oxidase: BSL84_31445.
alpha-D-Glucose <=> alpha-D-Glucose 6-phosphate. ATP + alpha-D-Glucose <=> ADP + alpha-D-Glucose 6-phosphate (R01786, EC 2.7.1.2). Catalysed by glucokinase: BSL84_09350, BSL84_15065, BSL84_24770, BSL84_27210.
alpha-D-Galactosyl-(1->3)-1D-myo-inositol <=> D-Galactose + myo-Inositol. alpha-D-Galactosyl-(1->3)-1D-myo-inositol + H2O <=> myo-Inositol + D-Galactose (R01194, EC 3.2.1.22). Catalysed by alpha-galactosidase: BSL84_28910.
Raffinose => Sucrose. Raffinose + H2O <=> D-Galactose + Sucrose (R01103, EC 3.2.1.22). Catalysed by alpha-galactosidase: BSL84_28910.
Sucrose => D-Glucose + D-Fructose. Sucrose + H2O <=> D-Fructose + D-Glucose (R00801, EC 3.2.1.20). Catalysed by alpha-glucosidase: BSL84_01770, BSL84_09850.
Melibiose => D-Galactose + D-Glucose. Melibiose + H2O <=> D-Galactose + D-Glucose (R01101, EC 3.2.1.22). Catalysed by alpha-galactosidase: BSL84_28910.
Stachyose => D-Galactose + Raffinose. Stachyose + H2O <=> Raffinose + D-Galactose (R03634, EC 3.2.1.22). Catalysed by alpha-galactosidase: BSL84_28910.
D-Gal alpha 1->6D-Gal alpha 1->6D-Glucose => Melibiose + D-Galactose. D-Gal alpha 1->6D-Gal alpha 1->6D-Glucose + H2O <=> D-Galactose + Melibiose (R05549, EC 3.2.1.22). Catalysed by alpha-galactosidase: BSL84_28910.
D-Glucose 1-phosphate <=> UDP-glucose. UTP + D-Glucose 1-phosphate <=> Diphosphate + UDP-glucose (R00289, EC 2.7.7.9). Catalysed by UTP--glucose-1-phosphate uridylyltransferase: BSL84_13690.
3-beta-D-Galactosyl-sn-glycerol <=> Glycerol + D-Galactose. 3-beta-D-Galactosyl-sn-glycerol + H2O <=> D-Galactose + Glycerol (R01104, EC 3.2.1.22). Catalysed by alpha-galactosidase: BSL84_28910.
Epimelibiose <=> D-Mannose + D-Galactose. Epimelibiose + H2O <=> D-Mannose + D-Galactose (R01329, EC 3.2.1.22). Catalysed by alpha-galactosidase: BSL84_28910.
Melibiitol <=> D-Sorbitol + D-Galactose. Melibiitol + H2O <=> D-Sorbitol + D-Galactose (R02926, EC 3.2.1.22). Catalysed by alpha-galactosidase: BSL84_28910.

[Modules complete in this genome]
Galactose degradation, Leloir pathway, galactose => alpha-D-glucose-1P (M00632)
UDP-Gal biosynthesis, Gal => UDP-Gal (M00554)
